Transport in Moraxella catarrhalis RH4
Subsystem of 749219.3 (emmamglass/Bacterial_Pathogens_GENRE_Database), a genome-scale metabolic model of Moraxella catarrhalis RH4. It holds 38 reactions.
The model file names no subsystems; reactions are grouped by the subsystem or pathway that their identifiers have in BiGG, VMH, KEGG or MetaCyc, so a group may be only a fragment of its pathway.

1. Tetrathionate Reductase (rxn13751_c)
   2 H+ [extracellular] + Tetrathionate [extracellular] + mql7 [extracellular] ⇌ Menaquinone 7 [cytosol] + 2 H+ [cytosol] + 2 H2S2O3 [cytosol]

2. Tetrathionate Reductase (rxn13752_c)
   Tetrathionate [extracellular] + methymenaquinol 7 [extracellular] ⇌ 2 H2S2O3 [cytosol] + methylmenaquinone 7 [cytosol]

3. Nitrite Reductase (rxn13734_c), EC 1.7.2.2
   3 methymenaquinol 7 [extracellular] + H+ [extracellular] + Nitrite [extracellular] ⇌ 3 methylmenaquinone 7 [cytosol] + 2 H2O [cytosol] + NH3 [cytosol]

4. Co(III) Reductase: S. oneidensis (rxn13679_c)
   methymenaquinol 7 [extracellular] + 2 Co3+ [extracellular] ⇌ 2 H+ [cytosol] + 2 Co2+ [cytosol] + methylmenaquinone 7 [cytosol]

5. cobalt (Co+2) transport via diffusion (extracellular to periplasm) (rxn08241_c)
   Co2+ [extracellular] ⇌ Co2+ [cytosol]

6. Nitrite Reductase (rxn13735_c), EC 1.7.2.2
   Nitrite [extracellular] + H+ [extracellular] + 3 mql7 [extracellular] ⇌ 2 H2O [cytosol] + NH3 [cytosol] + 3 Menaquinone 7 [cytosol]

7. Manganese oxide reductase (rxn13723_c)
   Manganese(IV) oxide [extracellular] + 2 H+ [extracellular] + mql7 [extracellular] ⇌ 2 H2O [cytosol] + Mn2+ [cytosol] + Menaquinone 7 [cytosol]

8. manganese transport in via proton symport (rxn05618_c), EC 2.A.55.-.-
   Mn2+ [extracellular] + H+ [extracellular] ⇌ Mn2+ [cytosol] + H+ [cytosol]

9. calcium (Ca+2) transport via diffusion (extracellular to periplasm) (rxn08186_c)
   Ca2+ [extracellular] ⇌ Ca2+ [cytosol]

10. Transport of dethiobiotin, mitochondrial (rxn13121_c)
   Dethiobiotin [extracellular] ⇌ Dethiobiotin [cytosol]

11. Light_rxn_1 (rxn31584_c)
   2 NADPH [cytosol] + O2 [cytosol] + 14 H+ [cytosol] → 2 H2O [extracellular] + 2 NADP [cytosol] + 12 H+ [extracellular]

12. Mitochondrial thiamine pyrophosphate carrier 1 (rxn13096_c)
   TPP [extracellular] ⇌ TPP [cytosol]

13. magnesium (Mg+2) transport in/out via proton antiport (periplasm) (rxn08921_c)
   2 H+ [extracellular] + Mg [extracellular] ⇌ 2 H+ [cytosol] + Mg [cytosol]

14. Nitrite Transport In Via Proton Symport, Reversible (rxn05625_c)
   Nitrite [extracellular] + H+ [extracellular] ⇌ H+ [cytosol] + Nitrite [cytosol]

15. - (rxn33815_c)
   CoproporphyrinogenIII [extracellular] ⇌ CoproporphyrinogenIII [cytosol]

16. electrogenic potassium:proton antiport (rxn41398_c)
   2 H+ [extracellular] + K+ [extracellular] ⇌ 2 H+ [cytosol] + K+ [cytosol]

17. D-glucose transport via PEP:Pyr PTS (periplasm) (rxn08612_c)
   D-Glucose [extracellular] + Phosphoenolpyruvate [cytosol] → Pyruvate [cytosol] + D-glucose-6-phosphate [cytosol]

18. sodium independent glutamine/arginine exchange (rxn27379_c)
   L-Arginine [extracellular] + L-Glutamine [extracellular] ⇌ L-Arginine [cytosol] + L-Glutamine [cytosol]

19. Trans-Rxnavi-26568.Ce (rxn05468_c)
   O2 [extracellular] ⇌ O2 [cytosol]

20. Ferric Iron Updtake (Oxidizing), Plasma Membrane (rxn34424_c)
   O2 [extracellular] + 4 H+ [extracellular] + 4 Fe2+ [extracellular] ⇌ 2 H2O [cytosol] + 4 fe3 [cytosol]

21. L-tyrosine transport via diffusion (extracellular to periplasm) (rxn09339_c)
   L-Tyrosine [extracellular] ⇌ L-Tyrosine [cytosol]

22. aspartate-glutamate peroxisomal shuttle (rxn09865_c)
   L-Glutamate [extracellular] + L-Aspartate [extracellular] ⇌ L-Glutamate [cytosol] + L-Aspartate [cytosol]

23. L-Lysine Transport Out Via Proton Antiport Reversible (rxn05305_c)
   L-Lysine [extracellular] + H+ [extracellular] ⇌ L-Lysine [cytosol] + H+ [cytosol]

24. Asparagine/Na+ symporter (rxn34491_c)
   L-Asparagine [extracellular] + Na+ [extracellular] ⇌ L-Asparagine [cytosol] + Na+ [cytosol]

25. Cotransport of L-phenylalanine and H+ (rxn40745_c)
   2 L-Phenylalanine [extracellular] + 2 H+ [extracellular] ⇌ 2 L-Phenylalanine [cytosol] + 2 H+ [cytosol]

26. Chloride/Proton Antiport (rxn08233_c)
   2 Cl- [extracellular] + H+ [extracellular] ⇌ H+ [cytosol] + 2 Cl- [cytosol]

27. L-isoleucine transport via diffusion (extracellular to periplasm) (rxn08747_c)
   L-Isoleucine [extracellular] ⇌ L-Isoleucine [cytosol]

28. Trans-Rxnbwi-115362.Ce.Maizeexp.Val_Val (rxn05245_c)
   L-Valine [extracellular] ⇌ L-Valine [cytosol]

29. Cotransport of L-alanine and H+ (rxn47859_c)
   2 L-Alanine [extracellular] + 2 H+ [extracellular] ⇌ 2 L-Alanine [cytosol] + 2 H+ [cytosol]

30. Cotransport of L-methionine and H+ (rxn47471_c)
   2 L-Methionine [extracellular] + 2 H+ [extracellular] ⇌ 2 L-Methionine [cytosol] + 2 H+ [cytosol]

31. Na+/Proline-L Symporter (rxn05221_c)
   L-Proline [extracellular] + Na+ [extracellular] ⇌ L-Proline [cytosol] + Na+ [cytosol]

32. L-threonine  via sodium symport (periplasm) (rxn09306_c)
   L-Threonine [extracellular] + Na+ [extracellular] ⇌ L-Threonine [cytosol] + Na+ [cytosol]

33. Cotransport of L-serine and H+ (rxn42988_c)
   2 L-Serine [extracellular] + 2 H+ [extracellular] ⇌ 2 L-Serine [cytosol] + 2 H+ [cytosol]

34. tryptophan uptake (rxn05222_c)
   L-Tryptophan [extracellular] ⇌ L-Tryptophan [cytosol]

35. Cotransport of L-leucine and H+ (rxn46214_c)
   2 H+ [extracellular] + 2 L-Leucine [extracellular] ⇌ 2 H+ [cytosol] + 2 L-Leucine [cytosol]

36. Cotransport of L-cysteine and H+ (rxn47074_c)
   2 H+ [extracellular] + 2 L-Cysteine [extracellular] ⇌ 2 H+ [cytosol] + 2 L-Cysteine [cytosol]

37. Cotransport of L-histidine and H+ (rxn44825_c)
   2 H+ [extracellular] + 2 L-Histidine [extracellular] ⇌ 2 H+ [cytosol] + 2 L-Histidine [cytosol]

38. Cotransport of L-glycine and H+ (rxn42058_c)
   2 Glycine [extracellular] + 2 H+ [extracellular] ⇌ 2 Glycine [cytosol] + 2 H+ [cytosol]